# Phosphatidylcholine Biosynthesis PC(22:5(4Z,7Z,10Z,13Z,16Z)/20:0) (SMP0014923, PW015794)

Organism: Homo sapiens
Category: Metabolic

## Steps
1. PS(22:5(4Z,7Z,10Z,13Z,16Z)/20:0) => PE(22:5(4Z,7Z,10Z,13Z,16Z)/20:0) + Carbon dioxide; enzyme: Phosphatidylserine decarboxylase proenzyme (PISD)
2. PE(22:5(4Z,7Z,10Z,13Z,16Z)/20:0) + S-Adenosylmethionine => S-Adenosylhomocysteine + PE-NMe(22:5(4Z,7Z,10Z,13Z,16Z)/20:0); enzyme: Phosphatidylethanolamine N-methyltransferase (PEMT)
3. PE-NMe(22:5(4Z,7Z,10Z,13Z,16Z)/20:0) + S-Adenosylmethionine => S-Adenosylhomocysteine + PE-NMe2(22:5(4Z,7Z,10Z,13Z,16Z)/20:0); enzyme: Phosphatidylethanolamine N-methyltransferase (PEMT); EC 2.1.1.71
4. PE-NMe2(22:5(4Z,7Z,10Z,13Z,16Z)/20:0) + S-Adenosylmethionine => S-Adenosylhomocysteine + PC(22:5(4Z,7Z,10Z,13Z,16Z)/20:0); enzyme: Phosphatidylethanolamine N-methyltransferase (PEMT); EC 2.1.1.71
5. Ethanolamine + Adenosine triphosphate => Adenosine diphosphate + Hydrogen Ion + O-Phosphoethanolamine; enzyme: Choline kinase alpha (CHKA); EC 2.7.1.82
6. Cytidine triphosphate + O-Phosphoethanolamine => CDP-Ethanolamine + Pyrophosphate; enzyme: Ethanolamine-phosphate cytidylyltransferase (PCYT2); EC 2.7.7.14
7. CDP-Ethanolamine + DG(22:5(4Z,7Z,10Z,13Z,16Z)/20:0/0:0) => Cytidine monophosphate + PE(22:5(4Z,7Z,10Z,13Z,16Z)/20:0); enzyme: Choline/ethanolaminephosphotransferase 1 (CEPT1)
8. Choline + Adenosine triphosphate => Adenosine diphosphate + Phosphorylcholine; enzyme: Choline kinase alpha (CHKA)
9. Cytidine triphosphate + Phosphorylcholine => CDP-Choline + Pyrophosphate; enzyme: Choline-phosphate cytidylyltransferase A (PCYT1A); EC 2.7.7.15
10. CDP-Choline + DG(22:5(4Z,7Z,10Z,13Z,16Z)/20:0/0:0) => Cytidine monophosphate + Hydrogen Ion + PC(22:5(4Z,7Z,10Z,13Z,16Z)/20:0); enzyme: Choline/ethanolaminephosphotransferase 1 (CEPT1)

## Proteins
Phosphatidylethanolamine N-methyltransferase (PEMT, Q9UBM1); Phosphatidylserine decarboxylase proenzyme (PISD, Q9UG56); Ethanolamine-phosphate cytidylyltransferase (PCYT2, Q99447); Choline/ethanolaminephosphotransferase 1 (CEPT1, Q9Y6K0); Choline kinase alpha (CHKA, P35790); Choline-phosphate cytidylyltransferase A (PCYT1A, P49585)

## Metabolites
Adenosine diphosphate; Adenosine triphosphate; CDP-Choline; CDP-Ethanolamine; Carbon dioxide; Choline; Cytidine monophosphate; Cytidine triphosphate; DG(22:5(4Z,7Z,10Z,13Z,16Z)/20:0/0:0); Ethanolamine; Hydrogen Ion; O-Phosphoethanolamine; PC(22:5(4Z,7Z,10Z,13Z,16Z)/20:0); PE(22:5(4Z,7Z,10Z,13Z,16Z)/20:0); PE-NMe(22:5(4Z,7Z,10Z,13Z,16Z)/20:0); PE-NMe2(22:5(4Z,7Z,10Z,13Z,16Z)/20:0); PS(22:5(4Z,7Z,10Z,13Z,16Z)/20:0); Phosphorylcholine; Pyrophosphate; S-Adenosylhomocysteine; S-Adenosylmethionine

## Summary
Phosphatidylcholines (PC) are a class of phospholipids that incorporate a phosphocholine headgroup into a diacylglycerol backbone. They are the most abundant phospholipid in eukaryotic cell membranes and has both structural and signalling roles. In eukaryotes, there exist two phosphatidylcholine biosynthesis pathways: the Kennedy pathway and the methylation pathway. The Kennedy pathway begins with the direct phosphorylation of free choline into phosphocholine followed by conversion into CDP-choline and subsequently phosphatidylcholine. It is the major synthesis route in animals. The methylation pathway involves the 3 successive methylations of phosphatidylethanolamine to form phosphatidylcholine. The first reaction of the Kennedy pathway involves the cytosol-localized enzyme choline/ethanolamine kinase catalyzing the conversion of choline into phosphocholine. Second, choline-phosphate cytidylyltransferase, localized to the endoplasmic reticulum membrane, catalyzes the conversion of phosphocholine to CDP-choline. Last, choline/ethanolaminephosphotransferase catalyzes phosphatidylcholine biosynthesis from CDP-choline. It requires either magnesium or manganese ions as cofactors. A parallel Kennedy pathway forms phosphatidylethanolamine from ethanolamine - the only difference being a different enzyme, ethanolamine-phosphate cytidylyltransferase, catalyzing the second step. Phosphatidylethanolamine is also synthesized from phosphatidylserine in the mitochondrial membrane by phosphatidylserine decarboxylase. Phosphatidylethanolamine funnels into the methylation pathway in which phosphatidylethanolamine N-methyltransferase (PEMT) then catalyzes three sequential N-methylation steps to convert phosphatidylethanolamine to phosphatidylcholine. PEMT uses S-adenosyl-L-methionine as a methyl donor.

## References
PMID 19915674, PMID 22791820, PMID 10893425, PMID 24387990, PMID 24387991, PMID 7918629, PMID 9083101, PMID 14702039